One subsystem of L_lactis_3A (DriesClose/Validation-PaRMMoSaHN), a genome-scale metabolic model of an organism or community that the file does not name: 7 reactions and 5 genes.

1. L-Leucine:2-oxoglutarate aminotransferase, EC 2.6.1.42
   2-Oxoglutarate + L-Leucine <-> L-Glutamate + 4MOP  (cytosol)
   Genes: EABAIN_06920

2. L-Valine:2-oxoglutarate aminotransferase, EC 2.6.1.42
   2-Oxoglutarate + L-Valine <-> L-Glutamate + 3-Methyl-2-oxobutanoate  (cytosol)
   Genes: EABAIN_06920

3. L-Isoleucine:2-oxoglutarate aminotransferase, EC 2.6.1.42
   2-Oxoglutarate + L-Isoleucine <-> L-Glutamate + 3MOP  (cytosol)
   Genes: EABAIN_06920

4. (S)-3-methyl-2-oxopentanoate:NAD+ 2-oxidoreductase (CoA-methylbutanoylating), EC 1.2.1.25
   NAD + CoA + 3MOP -> CO2 + NADH + 2-Methylbutyryl-CoA  (cytosol)
   Genes: EABAIN_00235 and EABAIN_00240

5. 3-methyl-2-oxobutanoate:NAD+ oxidoreductase (CoA-mehtylpropanoylating), EC 1.2.1.25
   NAD + CoA + 3-Methyl-2-oxobutanoate -> CO2 + NADH + Isobutyryl-CoA  (cytosol)
   Genes: EABAIN_00235 and EABAIN_00240

6. 4-methyl-2-oxopentanoate:NAD+ oxidoreductase (CoA-mehtylpropanoylating), EC 1.2.1.25
   NAD + CoA + 4MOP -> CO2 + NADH + Isovaleryl-CoA  (cytosol)
   Genes: EABAIN_00235 and EABAIN_00240

7. 3-Methylcrotonoyl-CoA:carbon-dioxide ligase (ADP-forming), EC 6.4.1.4
   ATP + H2CO3 + Dimethylacryloyl-CoA -> Phosphate + H+ + ADP + 3-Methylglutaconyl-CoA  (cytosol)
   Genes: EABAIN_03340 or EABAIN_04215

Genes: EABAIN_06920, EABAIN_00235, EABAIN_00240, EABAIN_03340, EABAIN_04215

Subsystem: L-leucine degradation I